One subsystem of AGORA2 Streptococcus pneumoniae GA40563, a genome-scale metabolic model of Streptococcus pneumoniae GA40563, version 2.01: 18 reactions and 21 genes.

1. Methyltransferase, EC 2.1.1.-
   5 Methyltetrahydropteroyltri L glutamate + S-Adenosyl-L-homocysteine + H+ ⇌ S-Adenosyl-L-methionine + Tetrahydropteroyltri L glutamate  (cytosol)
   Genes: CN30_RS06230
   MetaNetX MNXR29256

2. S-adenosylhomocysteine nucleosidase reversible, EC 3.2.2.9
   S-Adenosyl-L-homocysteine + H2O ⇌ Adenine + S-Ribosyl-L-homocysteine  (cytosol)
   Genes: CN30_RS08165 and CN30_RS08165
   MetaNetX MNXR579

3. S-ribosylhomocysteine cleavage enzyme, EC 4.4.1.21
   S-Ribosyl-L-homocysteine → 4,5-dihydroxy-2,3-pentanedione + L-homocysteine  (cytosol)
   Genes: CN30_RS05175
   MetaNetX MNXR4623

4. Cystathionine Beta-Synthase, EC 4.2.1.22
   L-homocysteine + L-serine → L-cystathionine + H2O  (cytosol)
   Genes: 760806.3.2164_5.peg or 760806.3.2176_5.peg
   Rhea 10115; KEGG R01290; MetaNetX MNXR97019

5. cystathionine b-lyase, EC 4.4.1.8
   L-cystathionine + H2O → L-homocysteine + Ammonium + Pyruvate  (cytosol)
   Genes: 760806.3.631_18.peg
   MetaNetX MNXR93712

6. 5 methyltetrahydropteroyltriglutamate homocysteine S methyltransferase, EC 2.1.1.14
   5 Methyltetrahydropteroyltri L glutamate + L-homocysteine → L-methionine + Tetrahydropteroyltri L glutamate  (cytosol)
   Genes: 760806.3.545_18.peg
   MetaNetX MNXR7613

7. Methionine Adenosyltransferase, EC 2.5.1.6
   ATP + H2O + L-methionine → S-Adenosyl-L-methionine + phosphate + Diphosphate  (cytosol)
   Genes: CN30_RS07035
   Rhea 21083; KEGG R00177; MetaNetX MNXR101407

8. L-methionine-S-oxide reductase, reversible, EC 1.8.4.13, 1.8.4.14
   L-Methionine Sulfoxide + Reduced thioredoxin ⇌ H2O + L-methionine + Oxidized thioredoxin  (cytosol)
   Genes: CN30_RS06560 or CN30_RS09960
   MetaNetX MNXR83306

9. cysteine synthase (Thiosulfate), EC 2.5.1.47
   O-Acetyl-L-serine + Reduced thioredoxin + thiosulfate(2-) ⇌ Acetate + L-cysteine + H+ + Sulfite + Oxidized thioredoxin  (cytosol)
   Genes: CN30_RS14125 or CN30_RS14175
   MetaNetX MNXR82091

10. Cysteine Desulfhydrase, EC 4.4.1.1
   L-cysteine + H2O → Hydrogen sulfide + Ammonium + Pyruvate  (cytosol)
   Genes: CN30_RS06625
   MetaNetX MNXR82085

11. O-acetylhomoserine (thiol)-lyase, EC 2.5.1.49
   O-Acetyl-L-homoserine + Hydrogen sulfide → Acetate + H+ + L-homocysteine  (cytosol)
   Genes: 760806.3.1174.peg
   MetaNetX MNXR30666

12. cysteine synthase, EC 2.5.1.47
   O-Acetyl-L-serine + Hydrogen sulfide → Acetate + L-cysteine + H+  (cytosol)
   Genes: 760806.3.2164_5.peg or 760806.3.2176_5.peg
   MetaNetX MNXR30965

13. O-Acetyl-L-homoserine succinate-lyase (adding cysteine), EC 2.5.1.48
   O-Acetyl-L-homoserine + L-cysteine → Acetate + L-cystathionine + H+  (cytosol)
   Genes: 760806.3.1511.peg
   MetaNetX MNXR79604

14. O-succinylhomoserine lyase reversible, EC 4.2.99.9
   L-cysteine + O-Succinyl-L-homoserine ⇌ L-cystathionine + H+ + Succinate  (cytosol)
   Genes: CN30_RS10730
   MetaNetX MNXR15065

15. O-succinylhomoserine lyase (elimination), reversible, EC 4.2.99.9
   H2O + O-Succinyl-L-homoserine ⇌ 2-Oxobutanoate + H+ + Ammonium + Succinate  (cytosol)
   Genes: CN30_RS10730
   MetaNetX MNXR84197

16. homoserine O-succinyltransferase, EC 2.3.1.46
   L-homoserine + Succinyl-CoA → CoA + O-Succinyl-L-homoserine  (cytosol)
   Genes: 760806.3.1562.peg
   MetaNetX MNXR3051

17. Serine acetyltransferase (EC 2.3.1.30)
   Acetyl-CoA + L-serine → O-Acetyl-L-serine + CoA  (cytosol)
   Genes: 760806.3.2039_3.peg or 760806.3.548_1.peg
   MetaNetX MNXR4808

18. L-Serine Ammonia-Lyase Ec:4.3.1.17
   L-serine → Ammonium + Pyruvate  (cytosol)
   Genes: CN30_RS04175 and CN30_RS04170
   MetaNetX MNXR84190

Subsystem: Methionine and cysteine metabolism